Biosynthesis of secondary metabolites - Pyrococcus horikoshii
KEGG pathway pho01110
Organism: Pyrococcus horikoshii (Prokaryotes > Archaea > Methanobacteriota > Pyrococcus)
Projected from a reference pathway through KEGG orthologs, so not all of it need apply to this organism.
Class: Pathway map

C5 isoprenoid biosynthesis, mevalonate pathway, archaea (module M00849, complete in this genome):
1. Acetyl-CoA <=> Acetoacetyl-CoA. 2 Acetyl-CoA <=> CoA + Acetoacetyl-CoA (R00238, EC 2.3.1.9). Catalysed by acetyl-CoA C-acetyltransferase: PH0676.
2. Acetoacetyl-CoA + Acetyl-CoA <=> (S)-3-Hydroxy-3-methylglutaryl-CoA. (S)-3-Hydroxy-3-methylglutaryl-CoA + CoA <=> Acetyl-CoA + H2O + Acetoacetyl-CoA (R01978, EC 2.3.3.10). Catalysed by hydroxymethylglutaryl-CoA synthase: PH0677.
3. (S)-3-Hydroxy-3-methylglutaryl-CoA <=> (R)-Mevalonate. (R)-Mevalonate + CoA + 2 NADP+ <=> (S)-3-Hydroxy-3-methylglutaryl-CoA + 2 NADPH + 2 H+ (R02082, EC 1.1.1.34). Catalysed by hydroxymethylglutaryl-CoA reductase (NADPH): PH1805.
4. (R)-Mevalonate <=> (R)-5-Phosphomevalonate. ATP + (R)-Mevalonate <=> ADP + (R)-5-Phosphomevalonate (R02245, EC 2.7.1.36). Catalysed by mevalonate kinase: PH1625.
5. (R)-5-Phosphomevalonate <=> trans-Anhydromevalonate 5-phosphate. (R)-5-Phosphomevalonate <=> trans-Anhydromevalonate 5-phosphate + H2O (R12894, EC 4.2.1.182). Catalysed by phosphomecalonate degydratase small subunit: PH0353; phosphomecalonate degydratase large subunit: PH0354.
6. trans-Anhydromevalonate 5-phosphate <=> Isopentenyl phosphate. trans-Anhydromevalonate 5-phosphate <=> Isopentenyl phosphate + CO2 (R12895, EC 4.1.1.126). Catalysed by flavin prenyltransferase: PH1014; anhydromevalonate phosphate decarboxylase: PH0963.
7. From the product of step 3: (R)-Mevalonate <=> (R)-Mevalonate 3-phosphate. Reaction R10779. No gene is listed for this step.
8. (R)-Mevalonate 3-phosphate <=> (R)-Mevalonate 3,5-bisphosphate. Reaction R10780. No gene is listed for this step.
9. (R)-Mevalonate 3,5-bisphosphate <=> Isopentenyl phosphate. Reaction R10781. No gene is listed for this step.
10. Isopentenyl phosphate <=> Isopentenyl diphosphate. ATP + Isopentenyl phosphate <=> ADP + Isopentenyl diphosphate (R10093, EC 2.7.4.26). Catalysed by isopentenyl phosphate kinase: PH1623.
11. Isopentenyl diphosphate <=> Dimethylallyl diphosphate (R01123, EC 5.3.3.2). Catalysed by isopentenyl-diphosphate Delta-isomerase: PH1202.

Threonine biosynthesis, aspartate => homoserine => threonine (module M00018, complete in this genome):
1. L-Aspartate <=> 4-Phospho-L-aspartate. ATP + L-Aspartate <=> ADP + 4-Phospho-L-aspartate (R00480, EC 2.7.2.4). Catalysed by aspartate kinase: PH0858, PH1086.
2. 4-Phospho-L-aspartate <=> L-Aspartate 4-semialdehyde. L-Aspartate 4-semialdehyde + Orthophosphate + NADP+ <=> 4-Phospho-L-aspartate + NADPH + H+ (R02291, EC 1.2.1.11). Catalysed by aspartate-semialdehyde dehydrogenase: PH1088.
3. L-Aspartate 4-semialdehyde <=> L-Homoserine. L-Homoserine + NAD+ <=> L-Aspartate 4-semialdehyde + NADH + H+ (R01773, EC 1.1.1.3). Catalysed by homoserine dehydrogenase: PH1075. Alternatively: L-Homoserine + NADP+ <=> L-Aspartate 4-semialdehyde + NADPH + H+ (R01775, EC 1.1.1.3). Catalysed by homoserine dehydrogenase: PH1075.
4. L-Homoserine <=> O-Phospho-L-homoserine. ATP + L-Homoserine <=> ADP + O-Phospho-L-homoserine (R01771, EC 2.7.1.39). Catalysed by homoserine kinase: PH1087.
5. O-Phospho-L-homoserine <=> L-Threonine. O-Phospho-L-homoserine + H2O <=> L-Threonine + Orthophosphate (R01466, EC 4.2.3.1). Catalysed by threonine synthase: PH0857, PH1406, PH1627.

dTDP-L-Rha biosynthesis, Glc-1P => dTDP-L-Rha (module M00793, complete in this genome):
1. D-Glucose 1-phosphate <=> dTDP-glucose. dTTP + D-Glucose 1-phosphate <=> Diphosphate + dTDP-glucose (R02328, EC 2.7.7.24). Catalysed by glucose-1-phosphate thymidylyltransferase: PH0380, PH0413; UDP-N-acetylglucosamine diphosphorylase / glucose-1-phosphate thymidylyltransferase / UDP-N-acetylgalactosamine diphosphorylase / glucosamine-1-phosphate N-acetyltransferase / galactosamine-1-phosphate N-acetyltransferase: PH1925.
2. dTDP-glucose <=> dTDP-4-oxo-6-deoxy-D-glucose. dTDP-glucose <=> dTDP-4-oxo-6-deoxy-D-glucose + H2O (R06513, EC 4.2.1.46). Catalysed by dTDP-glucose 4,6-dehydratase: PH0414.
3. dTDP-4-oxo-6-deoxy-D-glucose <=> dTDP-4-dehydro-beta-L-rhamnose (R06514, EC 5.1.3.13). Catalysed by dTDP-4-dehydrorhamnose 3,5-epimerase: PH0416.
4. dTDP-4-dehydro-beta-L-rhamnose <=> dTDP-L-rhamnose. dTDP-L-rhamnose + NADP+ <=> dTDP-4-dehydro-beta-L-rhamnose + NADPH + H+ (R02777, EC 1.1.1.133). Catalysed by dTDP-4-dehydrorhamnose reductase: PH0417.

C10-C20 isoprenoid biosynthesis, bacteria (module M00364, complete in this genome):
1. Dimethylallyl diphosphate + Isopentenyl diphosphate <=> Geranyl diphosphate. Dimethylallyl diphosphate + Isopentenyl diphosphate <=> Diphosphate + Geranyl diphosphate (R01658, EC 2.5.1.1). Catalysed by geranylgeranyl diphosphate synthase, type I: PH1072.
2. Geranyl diphosphate + Isopentenyl diphosphate <=> trans,trans-Farnesyl diphosphate. Geranyl diphosphate + Isopentenyl diphosphate <=> Diphosphate + trans,trans-Farnesyl diphosphate (R02003, EC 2.5.1.10). Catalysed by geranylgeranyl diphosphate synthase, type I: PH1072.
3. trans,trans-Farnesyl diphosphate + Isopentenyl diphosphate <=> Geranylgeranyl diphosphate. trans,trans-Farnesyl diphosphate + Isopentenyl diphosphate <=> Diphosphate + Geranylgeranyl diphosphate (R02061, EC 2.5.1.29). Catalysed by geranylgeranyl diphosphate synthase, type I: PH1072.

Leucine biosynthesis, 2-oxoisovalerate => 2-oxoisocaproate (module M00432, partly present):
1. 3-Methyl-2-oxobutanoic acid + Acetyl-CoA <=> alpha-Isopropylmalate. alpha-Isopropylmalate + CoA <=> Acetyl-CoA + 3-Methyl-2-oxobutanoic acid + H2O (R01213, EC 2.3.3.13). Catalysed by 2-isopropylmalate synthase: PH1727.
2. alpha-Isopropylmalate <=> (2R,3S)-3-Isopropylmalate. alpha-Isopropylmalate <=> 2-Isopropylmaleate + H2O (R03968, EC 4.2.1.33). Catalysed by 3-isopropylmalate/(R)-2-methylmalate dehydratase large subunit: PH1726; 3-isopropylmalate/(R)-2-methylmalate dehydratase small subunit: PH1724. Then: (2R,3S)-3-Isopropylmalate <=> 2-Isopropylmaleate + H2O (R04001, EC 4.2.1.33). Catalysed by 3-isopropylmalate/(R)-2-methylmalate dehydratase large subunit: PH1726; 3-isopropylmalate/(R)-2-methylmalate dehydratase small subunit: PH1724.
3. (2R,3S)-3-Isopropylmalate => 4-Methyl-2-oxopentanoate. Reaction R04426 then R01652. No gene is listed for this step.

Further reactions:
3-(Imidazol-4-yl)-2-oxopropyl phosphate <=> L-Histidinol phosphate. L-Histidinol phosphate + 2-Oxoglutarate <=> 3-(Imidazol-4-yl)-2-oxopropyl phosphate + L-Glutamate (R03243, EC 2.6.1.9). Catalysed by histidinol-phosphate aminotransferase: PH0377.
L-Glutamate <=> L-Glutamyl-tRNA(Glu). tRNA(Glu) + L-Glutamate + ATP <=> L-Glutamyl-tRNA(Glu) + Diphosphate + AMP (R05578, EC 6.1.1.17). Catalysed by glutamyl-tRNA synthetase: PH1686.
D-Ribulose 1,5-bisphosphate <=> 2-Phosphoglycolate + 3-Phospho-D-glycerate. D-Ribulose 1,5-bisphosphate + Oxygen <=> 3-Phospho-D-glycerate + 2-Phosphoglycolate (R03140, EC 4.1.1.39). Catalysed by ribulose-bisphosphate carboxylase large chain: PH0939.
2-Phosphoglycolate <=> Glycolate. 2-Phosphoglycolate + H2O <=> Glycolate + Orthophosphate (R01334, EC 3.1.3.18). Catalysed by phosphoglycolate phosphatase: PH1421.
Glyoxylate + L-Glutamate <=> 2-Oxoglutarate + Glycine. Glycine + 2-Oxoglutarate <=> Glyoxylate + L-Glutamate (R00372, EC 2.6.1.-). Catalysed by 2-aminoadipate transaminase: PH0207; glyoxylate aminotransferase: PH1322.
Glycine <=> L-Serine. 5,10-Methylenetetrahydrofolate + Glycine + H2O <=> Tetrahydrofolate + L-Serine (R00945, EC 2.1.2.1). Catalysed by glycine hydroxymethyltransferase: PH1654.
Hydroxypyruvate <=> D-Glycerate. D-Glycerate + NAD+ <=> Hydroxypyruvate + NADH + H+ (R01388, EC 1.1.1.26). Catalysed by glyoxylate reductase: PH0520, PH0597.
Glycine <=> Ammonia. Glycine + Tetrahydrofolate + NAD+ <=> 5,10-Methylenetetrahydrofolate + Ammonia + CO2 + NADH + H+ (R01221, EC 1.4.1.27). Catalysed by glycine cleavage system P protein (glycine dehydrogenase) subunit 1: PH1995; glycine cleavage system P protein (glycine dehydrogenase) subunit 2: PH1994; glycine cleavage system T protein (aminomethyltransferase): PH1146; glycine cleavage system H protein: PH1317.
FMN <=> FAD. ATP + FMN <=> Diphosphate + FAD (R00161, EC 2.7.7.2). Catalysed by FAD synthetase: PH0735.
4-Hydroxy-3-polyprenylbenzoate <=> 2-Polyprenylphenol. 2-Polyprenylphenol + CO2 <=> 4-Hydroxy-3-polyprenylbenzoate (R04985, EC 4.1.1.98). Catalysed by flavin prenyltransferase: PH1014.
D-Fructose 6-phosphate <=> D-Mannose 6-phosphate. D-Mannose 6-phosphate <=> D-Fructose 6-phosphate (R00772, EC 5.3.1.8). Catalysed by mannose-1-phosphate guanylyltransferase / mannose-6-phosphate isomerase: PH0925.
D-Mannose 6-phosphate <=> D-Mannose 1-phosphate (R01818, EC 5.4.2.8). Catalysed by phosphomannomutase / phosphoglucomutase: PH0923.
D-Mannose 1-phosphate <=> GDP-mannose. GTP + D-Mannose 1-phosphate <=> Diphosphate + GDP-mannose (R00885, EC 2.7.7.13). Catalysed by mannose-1-phosphate guanylyltransferase: PH1022, PH1697; mannose-1-phosphate guanylyltransferase / mannose-6-phosphate isomerase: PH0925.
Indoleglycerol phosphate <=> Indole. Indoleglycerol phosphate <=> Indole + D-Glyceraldehyde 3-phosphate (R02340, EC 4.2.1.20). Catalysed by tryptophan synthase beta chain: PH1583.
L-Methionine <=> S-Adenosyl-L-methionine. Orthophosphate + Diphosphate + S-Adenosyl-L-methionine <=> ATP + L-Methionine + H2O (R00177, EC 2.5.1.6). Catalysed by S-adenosylmethionine synthetase: PH1824.
L-Aspartate 4-semialdehyde <=> (2S,4S)-4-Hydroxy-2,3,4,5-tetrahydrodipicolinate. L-Aspartate 4-semialdehyde + Pyruvate <=> (2S,4S)-4-Hydroxy-2,3,4,5-tetrahydrodipicolinate + H2O (R10147, EC 4.3.3.7). Catalysed by 4-hydroxy-tetrahydrodipicolinate synthase: PH0847.
ADP-glucose <=> Amylose. ADP-glucose + Amylose <=> ADP + Amylose (R02421, EC 2.4.1.242). Catalysed by glycogen synthase: PH0069.
Amylose <=> Starch (R02110, EC 2.4.1.18). Catalysed by 1,4-alpha-glucan branching enzyme: PH1386.
Ammonia <=> L-Glutamine. ATP + L-Glutamate + Ammonia <=> ADP + Orthophosphate + L-Glutamine (R00253, EC 6.3.1.2). Catalysed by glutamine synthetase: PH0359.
Carbamoyl phosphate <=> L-Citrulline. Carbamoyl phosphate + L-Ornithine <=> Orthophosphate + L-Citrulline (R01398, EC 2.1.3.3). Catalysed by ornithine carbamoyltransferase: PH0726.
Indoleglycerol phosphate <=> L-Tryptophan. L-Serine + Indoleglycerol phosphate <=> L-Tryptophan + D-Glyceraldehyde 3-phosphate + H2O (R02722, EC 4.2.1.20). Catalysed by tryptophan synthase beta chain: PH1583.
3-Methyl-2-oxobutanoic acid <=> 2-Dehydropantoate. 5,10-Methylenetetrahydrofolate + 3-Methyl-2-oxobutanoic acid + H2O <=> Tetrahydrofolate + 2-Dehydropantoate (R01226, EC 2.1.2.11). Catalysed by 3-methyl-2-oxobutanoate hydroxymethyltransferase: PH0951.
2-Dehydropantoate <=> (R)-Pantoate. (R)-Pantoate + NADP+ <=> 2-Dehydropantoate + NADPH + H+ (R02472, EC 1.1.1.169). Catalysed by 2-dehydropantoate 2-reductase: PH1390.
L-Aspartate <=> beta-Alanine. L-Aspartate <=> beta-Alanine + CO2 (R00489, EC 4.1.1.11). Catalysed by tyrosine decarboxylase / aspartate 1-decarboxylase: PH0937.
Phenylpyruvate <=> L-Phenylalanine. L-Phenylalanine + 2-Oxoglutarate <=> Phenylpyruvate + L-Glutamate (R00694, EC 2.6.1.1, 2.6.1.9). Catalysed by aspartate aminotransferase: PH0771; histidinol-phosphate aminotransferase: PH0377.
cis-beta-D-Glucosyl-2-hydroxycinnamate <=> cis-2-Hydroxycinnamate. cis-beta-D-Glucosyl-2-hydroxycinnamate + H2O <=> cis-2-Hydroxycinnamate + D-Glucose (R04998, EC 3.2.1.21). Catalysed by beta-glucosidase: PH0366.
Malonyl-CoA <=> Dodecanoyl-[acyl-carrier protein]. Malonyl-CoA + Acetyl-CoA <=> Dodecanoyl-[acyl-carrier protein] (R11671). Catalysed by 3-oxoacyl-[acyl-carrier protein] reductase: PH1901.
L-Aspartate <=> Oxaloacetate. L-Aspartate + 2-Oxoglutarate <=> Oxaloacetate + L-Glutamate (R00355, EC 2.6.1.1). Catalysed by aspartate aminotransferase: PH0771.
Glycerone phosphate <=> sn-Glycerol 1-phosphate. sn-Glycerol 1-phosphate + NAD+ <=> Glycerone phosphate + NADH + H+ (R05679, EC 1.1.1.261). Catalysed by glycerol-1-phosphate dehydrogenase [NAD(P)+]: PH1475.
sn-Glycerol 1-phosphate <=> 3-(O-Geranylgeranyl)-sn-glycerol 1-phosphate. Geranylgeranyl diphosphate + sn-Glycerol 1-phosphate <=> Diphosphate + 3-(O-Geranylgeranyl)-sn-glycerol 1-phosphate (R04158, EC 2.5.1.41). Catalysed by phosphoglycerol geranylgeranyltransferase: PH1124.
3-(O-Geranylgeranyl)-sn-glycerol 1-phosphate <=> 2,3-Bis-(O-geranylgeranyl)-sn-glycerol 1-phosphate. Geranylgeranyl diphosphate + 3-(O-Geranylgeranyl)-sn-glycerol 1-phosphate <=> Diphosphate + 2,3-Bis-(O-geranylgeranyl)-sn-glycerol 1-phosphate (R04520, EC 2.5.1.42). Catalysed by geranylgeranylglycerol-phosphate geranylgeranyltransferase: PH0027.
2,3-Bis-(O-geranylgeranyl)-sn-glycerol 1-phosphate <=> CDP-2,3-bis-(O-geranylgeranyl)-sn-glycerol. CTP + 2,3-Bis-(O-geranylgeranyl)-sn-glycerol 1-phosphate <=> Diphosphate + CDP-2,3-bis-(O-geranylgeranyl)-sn-glycerol (R08966, EC 2.7.7.67). Catalysed by CDP-2,3-bis-(O-geranylgeranyl)-sn-glycerol synthase: PH0343.
2,3-Bis-(O-geranylgeranyl)-sn-glycerol 1-phosphate <=> 2,3-Bis-(O-phytanyl)-sn-glycerol 1-phosphate. 2,3-Bis-(O-phytanyl)-sn-glycerol 1-phosphate + 8 NAD+ <=> 2,3-Bis-(O-geranylgeranyl)-sn-glycerol 1-phosphate + 8 NADH + 8 H+ (R10325, EC 1.3.1.101). Catalysed by digeranylgeranylglycerophospholipid reductase: PH0181.
2,3-Bis-(O-geranylgeranyl)-sn-glycerol 1-phosphate <=> 2,3-Bis-(O-phytanyl)-sn-glycerol 1-phosphate. 2,3-Bis-(O-phytanyl)-sn-glycerol 1-phosphate + 8 NADP+ <=> 2,3-Bis-(O-geranylgeranyl)-sn-glycerol 1-phosphate + 8 NADPH + 8 H+ (R10326, EC 1.3.1.101). Catalysed by digeranylgeranylglycerophospholipid reductase: PH0181.
2,3-Bis-(O-geranylgeranyl)-sn-glycerol 1-phosphate <=> 2,3-Bis-(O-phytanyl)-sn-glycerol 1-phosphate. 2,3-Bis-(O-phytanyl)-sn-glycerol 1-phosphate + Acceptor <=> 2,3-Bis-(O-geranylgeranyl)-sn-glycerol 1-phosphate + Reduced acceptor (R10331, EC 1.3.7.11). Catalysed by digeranylgeranylglycerophospholipid reductase: PH0181.
Glycerone phosphate <=> sn-Glycerol 1-phosphate. sn-Glycerol 1-phosphate + NADP+ <=> Glycerone phosphate + NADPH + H+ (R05680, EC 1.1.1.261). Catalysed by glycerol-1-phosphate dehydrogenase [NAD(P)+]: PH1475.
Pyruvate <=> Phosphoenolpyruvate. ATP + Pyruvate + H2O <=> AMP + Phosphoenolpyruvate + Orthophosphate (R00199, EC 2.7.9.2). Catalysed by pyruvate, water dikinase: PH0092.
Pyruvate <=> Phosphoenolpyruvate. ATP + Pyruvate <=> ADP + Phosphoenolpyruvate (R00200, EC 2.7.1.40). Catalysed by pyruvate kinase: PH0570.
Pyruvate <=> Acetyl-CoA. 2 Reduced ferredoxin + Acetyl-CoA + CO2 + 2 H+ <=> 2 Oxidized ferredoxin + Pyruvate + CoA (R01196, EC 1.2.7.1, 1.2.7.11). Catalysed by pyruvate ferredoxin oxidoreductase alpha subunit: PH0684; pyruvate ferredoxin oxidoreductase beta subunit: PH0685; pyruvate ferredoxin oxidoreductase delta subunit: PH0682; 2-oxoglutarate/2-oxoacid ferredoxin oxidoreductase subunit alpha: PH1662, PH1666; 2-oxoglutarate/2-oxoacid ferredoxin oxidoreductase subunit beta: PH1661, PH1665; 2-oxoisovalerate/pyruvate ferredoxin oxidoreductase gamma subunit: PH0678.
Oxaloacetate <=> Phosphoenolpyruvate. GTP + Oxaloacetate <=> GDP + Phosphoenolpyruvate + CO2 (R00431, EC 4.1.1.32). Catalysed by phosphoenolpyruvate carboxykinase (GTP): PH0312.
Oxaloacetate <=> Phosphoenolpyruvate. ITP + Oxaloacetate <=> IDP + Phosphoenolpyruvate + CO2 (R00726, EC 4.1.1.32). Catalysed by phosphoenolpyruvate carboxykinase (GTP): PH0312.
4-Coumarate <=> 4-Hydroxystyrene. 4-Coumarate <=> 4-Hydroxystyrene + CO2 (R02952, EC 4.1.1.102). Catalysed by flavin prenyltransferase: PH1014.
L-Tyrosine <=> 3-(4-Hydroxyphenyl)pyruvate. L-Tyrosine + 2-Oxoglutarate <=> 3-(4-Hydroxyphenyl)pyruvate + L-Glutamate (R00734, EC 2.6.1.1, 2.6.1.9). Catalysed by aspartate aminotransferase: PH0771; histidinol-phosphate aminotransferase: PH0377.
L-Tyrosine <=> Tyramine. L-Tyrosine <=> Tyramine + CO2 (R00736, EC 4.1.1.25). Catalysed by tyrosine decarboxylase / aspartate 1-decarboxylase: PH0937.
L-Valine <=> 3-Methyl-2-oxobutanoic acid. L-Valine + Pyruvate <=> 3-Methyl-2-oxobutanoic acid + L-Alanine (R01215, EC 2.6.1.66). Catalysed by alanine-synthesizing transaminase: PH1322.
2-Oxoglutarate <=> Succinyl-CoA. 2 Reduced ferredoxin + Succinyl-CoA + CO2 + 2 H+ <=> 2 Oxidized ferredoxin + 2-Oxoglutarate + CoA (R01197, EC 1.2.7.11, 1.2.7.3). Catalysed by 2-oxoglutarate/2-oxoacid ferredoxin oxidoreductase subunit alpha: PH1662, PH1666; 2-oxoglutarate/2-oxoacid ferredoxin oxidoreductase subunit beta: PH1661, PH1665; 2-oxoglutarate ferredoxin oxidoreductase subunit gamma: PH1660, PH1663.
L-Glutamate <=> 2-Oxoglutarate. 2 L-Glutamate + NADP+ <=> L-Glutamine + 2-Oxoglutarate + NADPH + H+ (R00114, EC 1.4.1.13). Catalysed by glutamate synthase (NADPH) small chain: PH0876, PH1873.
3-Phospho-D-glycerate <=> 3-Phospho-D-glyceroyl phosphate. ATP + 3-Phospho-D-glycerate <=> ADP + 3-Phospho-D-glyceroyl phosphate (R01512, EC 2.7.2.3). Catalysed by phosphoglycerate kinase: PH1218.
3-Phospho-D-glycerate <=> 3-Phosphonooxypyruvate. 3-Phospho-D-glycerate + NAD+ <=> 3-Phosphonooxypyruvate + NADH + H+ (R01513, EC 1.1.1.95). Catalysed by D-3-phosphoglycerate dehydrogenase / 2-oxoglutarate reductase: PH1387.
L-Serine <=> O-Phospho-L-serine. O-Phospho-L-serine + H2O <=> L-Serine + Orthophosphate (R00582, EC 3.1.3.3). Catalysed by phosphoserine phosphatase: PH1885.
O-Phospho-L-serine <=> 3-Phosphonooxypyruvate. O-Phospho-L-serine + 2-Oxoglutarate <=> 3-Phosphonooxypyruvate + L-Glutamate (R04173, EC 2.6.1.52). Catalysed by phosphoserine transaminase: PH1308.
2-(2'-Methylthio)ethylmalic acid <=> 3-(2'-Methylthio)ethylmalic acid (R08620, EC 4.2.1.170). Catalysed by 3-isopropylmalate/(R)-2-methylmalate dehydratase large subunit: PH1726.
L-Homocysteine <=> L-Methionine. 5-Methyltetrahydropteroyltri-L-glutamate + L-Homocysteine <=> Tetrahydropteroyltri-L-glutamate + L-Methionine (R04405, EC 2.1.1.14). Catalysed by 5-methyltetrahydropteroyltriglutamate--homocysteine methyltransferase: PH1089, PH1090.
D-Glycerate <=> 2-Phospho-D-glycerate. D-Glycerate + ATP <=> 2-Phospho-D-glycerate + ADP (R08572, EC 2.7.1.165). Catalysed by glycerate 2-kinase: PH0495.
2-Phospho-D-glycerate <=> Phosphoenolpyruvate. 2-Phospho-D-glycerate <=> Phosphoenolpyruvate + H2O (R00658, EC 4.2.1.11). Catalysed by enolase 1/2/3: PH1630, PH1942.
2-Phospho-D-glycerate <=> 3-Phospho-D-glycerate (R01518, EC 5.4.2.12). Catalysed by 2,3-bisphosphoglycerate-independent phosphoglycerate mutase: PH0037.
Ammonia <=> Carbamoyl phosphate. ATP + Ammonia + HCO3- <=> ADP + Carbamoyl phosphate + H2O (R00150, EC 2.7.2.2). Catalysed by carbamate kinase: PH1282.
Ammonia <=> L-Glutamine. L-Glutamine + H2O <=> L-Glutamate + Ammonia (R00256, EC 3.5.1.2). Catalysed by phosphoribosylformylglycinamidine synthase subunit PurQ / glutaminase: PH1955.
ADP <=> ATP. ATP + H2O <=> ADP + Orthophosphate (R00086, EC 3.6.1.15). Catalysed by nucleoside-triphosphatase: PH0792.
ADP <=> ATP. ATP + NDP <=> ADP + Nucleoside triphosphate (R00331, EC 2.7.4.6). Catalysed by nucleoside-diphosphate kinase: PH0698.
S-Adenosylmethioninamine + Putrescine <=> Spermidine. S-Adenosylmethioninamine + Putrescine <=> 5'-Methylthioadenosine + Spermidine (R01920, EC 2.5.1.16). Catalysed by spermidine synthase: PH0211.
D-Fructose 1,6-bisphosphate <=> Glycerone phosphate + D-Glyceraldehyde 3-phosphate (R01068, EC 4.1.2.13). Catalysed by fructose 1,6-bisphosphate aldolase/phosphatase: PH0759; fructose-bisphosphate aldolase, class I: PH0082.
D-Glyceraldehyde 3-phosphate <=> Glycerone phosphate (R01015, EC 5.3.1.1). Catalysed by triosephosphate isomerase (TIM): PH1884.
D-Glyceraldehyde 3-phosphate <=> 3-Phospho-D-glyceroyl phosphate. D-Glyceraldehyde 3-phosphate + Orthophosphate + NAD+ <=> 3-Phospho-D-glyceroyl phosphate + NADH + H+ (R01061, EC 1.2.1.59). Catalysed by glyceraldehyde-3-phosphate dehydrogenase (NAD(P)+) (phosphorylating): PH1830.
D-Glyceraldehyde 3-phosphate <=> 3-Phospho-D-glyceroyl phosphate. D-Glyceraldehyde 3-phosphate + Orthophosphate + NADP+ <=> 3-Phospho-D-glyceroyl phosphate + NADPH + H+ (R01063, EC 1.2.1.59). Catalysed by glyceraldehyde-3-phosphate dehydrogenase (NAD(P)+) (phosphorylating): PH1830.
D-Ribose 5-phosphate <=> 5-Phospho-alpha-D-ribose 1-diphosphate. ATP + D-Ribose 5-phosphate <=> AMP + 5-Phospho-alpha-D-ribose 1-diphosphate (R01049, EC 2.7.6.1). Catalysed by ribose-phosphate pyrophosphokinase: PH1923.
D-Ribose 5-phosphate <=> D-Ribulose 5-phosphate (R01056, EC 5.3.1.6). Catalysed by ribose 5-phosphate isomerase A: PH1375.
D-Fructose 6-phosphate <=> D-Fructose 1,6-bisphosphate. D-Fructose 1,6-bisphosphate + H2O <=> D-Fructose 6-phosphate + Orthophosphate (R00762, EC 3.1.3.11). Catalysed by fructose 1,6-bisphosphate aldolase/phosphatase: PH0759.
D-Fructose 6-phosphate <=> D-Fructose 1,6-bisphosphate. ADP + D-Fructose 6-phosphate <=> AMP + D-Fructose 1,6-bisphosphate (R05805, EC 2.7.1.146). Catalysed by ADP-dependent phosphofructokinase/glucokinase: PH0589, PH1645.
L-2-Aminoadipate <=> 2-Oxoadipate. L-2-Aminoadipate + 2-Oxoglutarate <=> 2-Oxoadipate + L-Glutamate (R01939, EC 2.6.1.39). Catalysed by 2-aminoadipate transaminase: PH0207.
Indole <=> L-Tryptophan. L-Serine + Indole <=> L-Tryptophan + H2O (R00674, EC 4.2.1.20). Catalysed by tryptophan synthase beta chain: PH1583.
S-Adenosyl-L-methionine <=> S-Adenosylmethioninamine. S-Adenosyl-L-methionine + H+ <=> S-Adenosylmethioninamine + CO2 (R00178, EC 4.1.1.50). Catalysed by S-adenosylmethionine decarboxylase: PH1992.
L-Arginine <=> Agmatine. L-Arginine <=> Agmatine + CO2 (R00566, EC 4.1.1.19). Catalysed by arginine decarboxylase: PH1609.
Agmatine <=> Putrescine. Agmatine + H2O <=> Putrescine + Urea (R01157, EC 3.5.3.11). Catalysed by agmatinase: PH0083, PH0794.
N1-(3-Aminopropyl)agmatine <=> Spermidine. N1-(3-Aminopropyl)agmatine + H2O <=> Spermidine + Urea (R10347, EC 3.5.3.24). Catalysed by N1-aminopropylagmatine ureohydrolase: PH0083.
Isocitrate <=> 2-Oxoglutarate. Isocitrate + NAD+ <=> 2-Oxoglutarate + CO2 + NADH + H+ (R00709, EC 1.1.1.286). Catalysed by isocitrate--homoisocitrate dehydrogenase: PH1722.
(S)-Malate <=> Fumarate. (S)-Malate <=> Fumarate + H2O (R01082, EC 4.2.1.2). Catalysed by fumarate hydratase subunit alpha: PH1683; fumarate hydratase subunit beta: PH1684.
D-Glucose 1-phosphate <=> alpha-D-Glucose 6-phosphate (R00959, EC 5.4.2.2). Catalysed by phosphomannomutase / phosphoglucomutase: PH0923.
alpha-D-Glucose 6-phosphate <=> beta-D-Glucose 6-phosphate (R02739, EC 5.3.1.9). Catalysed by glucose-6-phosphate isomerase, archaeal: PH1956.
alpha-D-Glucose 6-phosphate <=> beta-D-Fructose 6-phosphate (R02740, EC 5.3.1.9). Catalysed by glucose-6-phosphate isomerase, archaeal: PH1956.
alpha-D-Glucose 6-phosphate <=> D-Fructose 6-phosphate (R13199, EC 5.3.1.9). Catalysed by glucose-6-phosphate isomerase, archaeal: PH1956.
D-Glucose 1-phosphate <=> D-Glucose 6-phosphate (R08639, EC 5.4.2.2). Catalysed by phosphomannomutase / phosphoglucomutase: PH0923.
D-Glucose 6-phosphate <=> D-Fructose 6-phosphate (R00771, EC 5.3.1.9). Catalysed by glucose-6-phosphate isomerase, archaeal: PH1956.
D-Glucose 6-phosphate <=> 1D-myo-Inositol 3-phosphate (R07324, EC 5.5.1.4). Catalysed by myo-inositol-1-phosphate synthase: PH1605.
1D-myo-Inositol 3-phosphate <=> myo-Inositol. 1D-myo-Inositol 3-phosphate + H2O <=> myo-Inositol + Orthophosphate (R01187, EC 3.1.3.25). Catalysed by myo-inositol-1(or 4)-monophosphatase: PH1897.
Starch <=> D-Glucose 1-phosphate. Starch + Orthophosphate <=> Amylose + D-Glucose 1-phosphate (R02111, EC 2.4.1.1). Catalysed by glycogen phosphorylase: PH1512; 4-alpha-glucanotransferase: PH0193.
O-Succinyl-L-homoserine <=> Succinate + L-Cystathionine. O-Succinyl-L-homoserine + L-Cysteine <=> L-Cystathionine + Succinate (R03260, EC 2.5.1.48). Catalysed by cystathionine gamma-synthase: PH1093.
AMP <=> ADP. ATP + AMP <=> 2 ADP (R00127, EC 2.7.4.3). Catalysed by adenylate kinase: PH1117, PH1753; adenylate kinase: PH1255.
IMP <=> Xanthosine 5'-phosphate. IMP + NAD+ + H2O <=> Xanthosine 5'-phosphate + NADH + H+ (R01130, EC 1.1.1.205). Catalysed by IMP dehydrogenase: PH0307.
L-Asparagine <=> L-Aspartate. L-Asparagine + H2O <=> L-Aspartate + Ammonia (R00485, EC 3.5.1.1). Catalysed by L-asparaginase: PH0066; L-asparaginase / beta-aspartyl-peptidase: PH0232.
L-Asparagine <=> L-Aspartate. ATP + L-Aspartate + L-Glutamine + H2O <=> AMP + Diphosphate + L-Asparagine + L-Glutamate (R00578, EC 6.3.5.4). Catalysed by asparagine synthase (glutamine-hydrolysing): PH1102.
N-Acetylornithine <=> L-Ornithine. N-Acetylornithine + H2O <=> Acetate + L-Ornithine (R00669, EC 3.5.1.16). Catalysed by acetylornithine deacetylase: PH1153.
5-Phosphoribosylamine <=> 5-Phospho-alpha-D-ribose 1-diphosphate. 5-Phosphoribosylamine + Diphosphate + L-Glutamate <=> L-Glutamine + 5-Phospho-alpha-D-ribose 1-diphosphate + H2O (R01072, EC 2.4.2.14). Catalysed by amidophosphoribosyltransferase: PH0240.
beta-D-Glucose <=> beta-D-Glucose 6-phosphate. beta-D-Glucose + ADP <=> beta-D-Glucose 6-phosphate + AMP (R09086, EC 2.7.1.147). Catalysed by ADP-dependent phosphofructokinase/glucokinase: PH0589, PH1645.
Homoisocitrate <=> 2-Oxoadipate. Homoisocitrate + NAD+ <=> 2-Oxoadipate + CO2 + NADH + H+ (R01934, EC 1.1.1.286). Catalysed by isocitrate--homoisocitrate dehydrogenase: PH1722.
Prunasin <=> Mandelonitrile. Prunasin + H2O <=> Mandelonitrile + D-Glucose (R02558, EC 3.2.1.21). Catalysed by beta-glucosidase: PH0366.
Prunasin <=> Amygdalin. Prunasin + D-Glucose <=> Amygdalin + H2O (R02985, EC 3.2.1.21). Catalysed by beta-glucosidase: PH0366.
5-Phosphoribosylamine <=> 5'-Phosphoribosylglycinamide. ATP + 5-Phosphoribosylamine + Glycine <=> ADP + Orthophosphate + 5'-Phosphoribosylglycinamide (R04144, EC 6.3.4.13). Catalysed by phosphoribosylamine---glycine ligase: PH0323.
5'-Phosphoribosyl-N-formylglycinamide <=> 2-(Formamido)-N1-(5'-phosphoribosyl)acetamidine. ATP + 5'-Phosphoribosyl-N-formylglycinamide + L-Glutamine + H2O <=> ADP + Orthophosphate + 2-(Formamido)-N1-(5'-phosphoribosyl)acetamidine + L-Glutamate (R04463, EC 6.3.5.3). Catalysed by phosphoribosylformylglycinamidine synthase subunit PurQ / glutaminase: PH1955; phosphoribosylformylglycinamidine synthase subunit PurL: PH1953.
2-(Formamido)-N1-(5'-phosphoribosyl)acetamidine <=> Aminoimidazole ribotide. ATP + 2-(Formamido)-N1-(5'-phosphoribosyl)acetamidine <=> ADP + Orthophosphate + Aminoimidazole ribotide (R04208, EC 6.3.3.1). Catalysed by phosphoribosylformylglycinamidine cyclo-ligase: PH0316.
5-Carboxyamino-1-(5-phospho-D-ribosyl)imidazole <=> 1-(5-Phospho-D-ribosyl)-5-amino-4-imidazolecarboxylate (R07405, EC 5.4.99.18). Catalysed by 5-(carboxyamino)imidazole ribonucleotide mutase: PH0320.
1-(5-Phospho-D-ribosyl)-5-amino-4-imidazolecarboxylate <=> 1-(5'-Phosphoribosyl)-5-amino-4-(N-succinocarboxamide)-imidazole. ATP + 1-(5-Phospho-D-ribosyl)-5-amino-4-imidazolecarboxylate + L-Aspartate <=> ADP + Orthophosphate + 1-(5'-Phosphoribosyl)-5-amino-4-(N-succinocarboxamide)-imidazole (R04591, EC 6.3.2.6). Catalysed by phosphoribosylaminoimidazole-succinocarboxamide synthase: PH0239.
1-(5'-Phosphoribosyl)-5-amino-4-(N-succinocarboxamide)-imidazole <=> 1-(5'-Phosphoribosyl)-5-amino-4-imidazolecarboxamide. 1-(5'-Phosphoribosyl)-5-amino-4-(N-succinocarboxamide)-imidazole <=> Fumarate + 1-(5'-Phosphoribosyl)-5-amino-4-imidazolecarboxamide (R04559, EC 4.3.2.2). Catalysed by adenylosuccinate lyase: PH0852.
1-(5'-Phosphoribosyl)-5-amino-4-imidazolecarboxamide <=> 1-(5'-Phosphoribosyl)-5-formamido-4-imidazolecarboxamide. Formate + ATP + 1-(5'-Phosphoribosyl)-5-amino-4-imidazolecarboxamide <=> ADP + Orthophosphate + 1-(5'-Phosphoribosyl)-5-formamido-4-imidazolecarboxamide (R06975, EC 6.3.4.23). Catalysed by 5-formaminoimidazole-4-carboxamide-1-(beta)-D-ribofuranosyl 5'-monophosphate synthetase: PH0324, PH1348.
5'-Phosphoribosylglycinamide <=> 5'-Phosphoribosyl-N-formylglycinamide. Formate + ATP + 5'-Phosphoribosylglycinamide <=> ADP + Orthophosphate + 5'-Phosphoribosyl-N-formylglycinamide (R06974, EC 6.3.1.21). Catalysed by phosphoribosylglycinamide formyltransferase 2: PH0318.
alpha-D-Glucose <=> alpha-D-Glucose 6-phosphate. alpha-D-Glucose + ADP <=> alpha-D-Glucose 6-phosphate + AMP (R09085, EC 2.7.1.147). Catalysed by ADP-dependent phosphofructokinase/glucokinase: PH0589, PH1645.
UDP-glucose <=> Amylose. UDP-glucose + Amylose <=> UDP + Amylose (R00292, EC 2.4.1.242). Catalysed by glycogen synthase: PH0069.
D-Fructose <=> D-Fructose 6-phosphate. ATP + D-Fructose <=> ADP + D-Fructose 6-phosphate (R00760, EC 2.7.1.4). Catalysed by fructokinase: PH1459.

Other genes on the map:
PH1718: 249aa long hypothetical protein [K05828; EC 2.7.2.17, 2.7.2.19]
PH1720: 330aa long hypothetical N-acetyl-gamma-glutamyl-phosphate reductase [K05829; EC 1.2.1.103, 1.2.1.106]
PH1716: 366aa long hypothetical acetylornithine aminotransferase [K05830; EC 2.6.1.118, 2.6.1.124]

Modules complete in this genome:
C10-C20 isoprenoid biosynthesis, bacteria (M00364)
C10-C20 isoprenoid biosynthesis, archaea (M00365)
Threonine biosynthesis, aspartate => homoserine => threonine (M00018)
C5 isoprenoid biosynthesis, mevalonate pathway, archaea (M00849)
dTDP-L-Rha biosynthesis, Glc-1P => dTDP-L-Rha (M00793)
